2020948.0 (lanl/friendlyNets): Exchange and demand reactions
Organism: Romboutsia maritimum
97 reactions.

Boundary reactions, extracellular space, both ways: L-methionine R-oxide; Pb; L-alanylglycine; ala-L-Thr-L; ala-L-glu-L; Salicin; Cd2+; Cbl; L-Lysine; H+; Cadaverine; GLUM; D-Fructose; L-Glutamate; Na+; Ca2+; Cu2+; D-Mannitol; chromate; Cys-Gly; L-Arginine; Ornithine; Ni2+; Maltose; Gly-Met; Phosphate; L-Methionine; Zn2+; ala-L-asp-L; Sucrose; Dulcose; Gly-Phe; Spermidine; PAN; D-Methionine; L-Aspartate; N-Acetyl-D-glucosamine; L-Alanine; Gly-Cys; Ursin; Putrescine; Gly-Gln; Riboflavin; Sorbitol; Vitamin B12r; D-Alanine; Glycine; K+; D-Mannose; Fe2+; L-Tryptophan; Formate; Gly-Tyr; Co2+; L-Methionine S-oxide; Hg2+; Ala-Leu; Aminoethanol; gly-asp-L; D-Glucose; TRHL; D-Ribose; HYXN; gly-pro-L; Mg; Gly-Leu; BIOT; Vitamin B12; gly-glu-L; Ala-Gln; Uracil; met-L-ala-L; gly-asn-L; Ala-His; Calomide; Cl-; H2O; fe3; O2; CO2.

Boundary reactions, cytosol, leaves the system: Biomass; glycogen(n-1); S-Adenosyl-4-methylthio-2-oxobutanoate.

Boundary reactions, extracellular space, enters the system: NADP; Thiamin; Mn2+; Deoxyadenosine; Folate; Nicotinamide ribonucleotide; GSH; CoA; Heme; Glycogen; L-Isoleucine; L-Valine; 1,2-Diacyl-sn-glycerol dioctadecanoyl.

Boundary reactions, extracellular space, leaves the system: 7-8-Diaminononanoate.